Glyoxylate Metabolism in an organism or community that the file does not name
Subsystem of SRR9274967.asm1 (Gibbons-Lab/2021_microbiome_course_data), a genome-scale metabolic model of an organism or community that the file does not name. It holds 4 reactions and 3 genes.
The model file names no subsystems; reactions are grouped by the subsystem or pathway that their identifiers have in BiGG, VMH, KEGG or MetaCyc, so a group may be only a fragment of its pathway.

1. Dehydroglycine Hydratase
   Dehydroglycine + H2O + H+ → Glyoxylate + Ammonium  (cytosol)
   Genes: none (spontaneous)

2. Glycolate dehydrogenase (NAD), EC 1.1.1.26, 1.1.1.29, 1.1.1.79
   Glyoxylate + H+ + NADH → Glycolate + NAD+  (cytosol)
   Genes: k141_16_92 or k141_34_139

3. Glycolate dehydrogenase (NADP), EC 1.1.1.79
   Glyoxylate + H+ + NADPH → Glycolate + NADP+  (cytosol)
   Genes: k141_16_92

4. Glycerate kinase, EC 2.7.1.31
   ATP + (R)-Glycerate → 3-Phospho-D-glycerate + ADP + H+  (cytosol)
   Genes: k141_56_90

Genes: k141_56_90, k141_16_92, k141_34_139